DNA replication - Escherichia sp. F1
KEGG pathway esf03030
Organism: Escherichia sp. F1 (Prokaryotes > Bacteria > Enterobacteria > Escherichia)
Genes are placed on KEGG's reference pathway by orthology. The organism may not use every step.
Only part of this genome's gene assignments is listed here.
Class: Genetic Information Processing > Replication and repair

[Genes]
  ligB (ACK8NJ_00350): DNA ligase (NAD+) [K01972; EC 6.5.1.2]
  ligA (ACK8NJ_06750): DNA ligase (NAD+) [K01972; EC 6.5.1.2]
  dnaB (ACK8NJ_22015): replicative DNA helicase [K02314; EC 5.6.2.3]
  dnaG (ACK8NJ_03240): DNA primase [K02316; EC 2.7.7.101]
  polA (ACK8NJ_22980): DNA polymerase I [K02335; EC 2.7.7.7]
  dnaE (ACK8NJ_18935): DNA polymerase III subunit alpha [K02337; EC 2.7.7.7]
  dnaN (ACK8NJ_00010): DNA polymerase III subunit beta [K02338; EC 2.7.7.7]
  holB (ACK8NJ_14245): DNA polymerase III subunit delta' [K02341; EC 2.7.7.7]
  dnaQ (ACK8NJ_18775): DNA polymerase III subunit epsilon [K02342; EC 2.7.7.7]
  dnaX (ACK8NJ_17400): DNA polymerase III subunit gamma/tau [K02343; EC 2.7.7.7]
  holD (ACK8NJ_20055): DNA polymerase III subunit psi [K02344; EC 2.7.7.7]
  holE (ACK8NJ_09990): DNA polymerase III subunit theta [K02345; EC 2.7.7.7]
  ssb1 (ACK8NJ_21975): single-strand DNA-binding protein [K03111]
  rnhA (ACK8NJ_18780): ribonuclease HI [K03469; EC 3.1.26.4]
  rnhB (ACK8NJ_18940): ribonuclease HII [K03470; EC 3.1.26.4]
